One subsystem of AGORA 1.03 Pseudomonas monteilii NBRC 103158 = DSM 14164, a genome-scale metabolic model of Pseudomonas monteilii NBRC 103158 = DSM 14164: 5 reactions and 10 genes.

- ATP + H+ + propionate → Propinol adenylate + Diphosphate in the cytosol. Propanoate:CoA ligase (AMP-forming) irreversible, encoded by g.242449.CDS.4272 or g.242449.CDS.4074.
- Propinol adenylate + CoA ⇌ AMP + H+ + Propanoyl-CoA in the cytosol. Propinol Adenylate:Coa Ligase (AMP-Forming) Ec:6.2.1.17 Ec:6.2.1.1, encoded by g.242449.CDS.4074 or g.242449.CDS.4272.
- ATP + D-glycerate → 3-Phospho-D-glycerate + ADP + H+ in the cytosol. ATP:(R)-Glycerate 3-Phosphotransferase Ec:2.7.1.31, encoded by g.242449.CDS.3678 or (g.242449.CDS.3828 or g.242449.CDS.3328 or g.242449.CDS.1578 or g.242449.CDS.3320) or g.242449.CDS.2984.
- Isocitrate + NADP+ ⇌ oxalatosuccinate(3-) + H+ + NADPH in the cytosol. Isocitrate:NADP+ Oxidoreductase (Decarboxylating) Ec:1.1.1.42, encoded by g.242449.CDS.2840 or g.242449.CDS.2718.
- oxalatosuccinate(3-) + H+ → 2-Oxoglutarate + CO2 in the cytosol. Oxalosuccinate:NADP+ Oxidoreductase (Decarboxylating) Ec:1.1.1.42, encoded by g.242449.CDS.2718 or g.242449.CDS.2840.

Subsystem: Unassigned